Gut microbiome atlas model msp_0190: Lipopolysaccharide biosynthesis
Organism: Bacteroides sp. CAG:530 (metagenomic species pangenome msp_0190)
13 reactions.
The model file names no subsystems; reactions are grouped by the subsystem or pathway that their identifiers have in BiGG, VMH, KEGG or MetaCyc, so a group may be only a fragment of its pathway.

reaction | equation | compartment | EC | gene rule | PMID
2-Dehydro-3-deoxy-D-octonate-8-phosphate | H2O + Phosphoenolpyruvate + D-Arabinose5-phosphate → Phosphate + H+ + 3-Deoxy-D-manno-octulosonate8-phosphate | cytosol | 2.5.1.55, 4.1.2.16 | - | -
3-Deoxy-D-manno-octulosonate-8-phosphate 8-phosphohydrolase | H2O + 3-Deoxy-D-manno-octulosonate8-phosphate → Phosphate + H+ + KDO | cytosol | 3.1.3.45 | - | -
CTP:3-deoxy-D-manno-octulosonate cytidylyltransferase | CTP + KDO → PPi + CMP-KDO | cytosol | 2.7.7.38 | - | -
3-deoxy-D-manno-octulosonic acid transferase | CMP-KDO + Lipid IV(A) ⇌ CMP + KDO-lipid IV(A) | cytosol | 2.-.-.- | - | -
3-deoxy-D-manno-octulosonic acid transferase | CMP-KDO + KDO-lipid IV(A) ⇌ CMP + kdo2-lipid iva | cytosol | 2.-.-.- | - | -
Endotoxin Synthesis (lauroyl transferase) | kdo2-lipid iva + Dodecanoyl-ACP → Lauroyl-KDO2-lipid IV(A) + ACP | cytosol | 2.3.1.- | - | -
sedoheptulose 7-phosphate isomerase | Sedoheptulose7-phosphate ⇌ D-Glycero-D-manno-heptose7-phosphate | cytosol | 5.-.-.- | - | -
(R)-3-Hydroxytetradecanoly-[acyl-carrier-protein]:UDP-N-acetyl- | UDP-N-acetylglucosamine + HMA → UDP-3-O-(beta-hydroxymyristoyl)-N-acetylglucosamine + ACP | cytosol | 2.3.1.129 | - | -
UDP-3-O-acetylglucosamine deacetylase | H2O + UDP-3-O-(beta-hydroxymyristoyl)-N-acetylglucosamine → Acetate + UDP-3-O-(beta-hydroxymyristoyl)-D-glucosamine | cytosol | 3.5.1.- | - | -
UDP-3-O-(3-hydroxymyristoyl)glucosamine acyltransferase | UDP-3-O-(beta-hydroxymyristoyl)-D-glucosamine + HMA → H+ + UDP-2,3-bis(3-hydroxytetradecanoyl)glucosamine + ACP | cytosol | 2.3.1.- | - | -
UDP-2,3-bis(3-hydroxytetradecanoyl)glucosamine diphosphatase | H2O + UDP-2,3-bis(3-hydroxytetradecanoyl)glucosamine → UMP + Lipid X | cytosol | 3.6.1.- | - | -
UDP-2,3-bis(3-hydroxytetradecanoyl)-beta-D-glucosamine:2,3-bis-(3- | UDP-2,3-bis(3-hydroxytetradecanoyl)glucosamine + Lipid X ⇌ UDP + Lipid A disaccharide | cytosol | 2.4.1.182 | - | -
ATP:2,3,2',3'-tetrakis(3-hydroxytetradecanoyl)-D-glucosaminyl-beta- | ATP + Lipid A disaccharide → ADP + Lipid IV(A) | cytosol | 2.7.1.130 | - | -